Pathway: Pyrimidine metabolism - Novosphingobium sp. P6W
KEGG pathway nov00240
Organism: Novosphingobium sp. P6W (Prokaryotes > Bacteria > Alphaproteobacteria > Novosphingobium)
Genes are placed on KEGG's reference pathway by orthology. The organism may not use every step.
Only part of this genome's gene assignments is listed here.
Class: Metabolism > Nucleotide metabolism

Pyrimidine deoxyribonucleotide biosynthesis, UDP => dTTP (module M00938, complete in this genome):
1) UDP => dUDP. dUDP + Thioredoxin disulfide + H2O <=> Thioredoxin + UDP (R02018, EC 1.17.4.1). Catalysed by ribonucleoside-diphosphate reductase alpha chain: TQ38_015330, TQ38_017580; ribonucleoside-diphosphate reductase beta chain: TQ38_014555.
2) dUDP <=> dUTP. ATP + dUDP <=> ADP + dUTP (R02331, EC 2.7.4.6). Catalysed by nucleoside-diphosphate kinase: TQ38_007270.
3) dUTP => dUMP. dUTP + H2O <=> dUMP + Diphosphate (R02100, EC 3.6.1.23). Catalysed by dUTP diphosphatase: TQ38_003025.
4) dUMP => dTMP. dUMP + 5,10-Methylenetetrahydrofolate <=> Dihydrofolate + dTMP (R02101, EC 2.1.1.45). Catalysed by thymidylate synthase: thyA (TQ38_007630).
5) dTMP => dTDP. ATP + dTMP <=> ADP + dTDP (R02094, EC 2.7.4.9). Catalysed by dTMP kinase: tmk (TQ38_009400).
6) dTDP <=> dTTP. ATP + dTDP <=> ADP + dTTP (R02093, EC 2.7.4.6). Catalysed by nucleoside-diphosphate kinase: TQ38_007270.

Pyrimidine ribonucleotide biosynthesis, UMP => UDP/UTP,CDP/CTP (module M00052, complete in this genome):
1) UMP <=> UDP. ATP + UMP <=> ADP + UDP (R00158, EC 2.7.4.22). Catalysed by uridylate kinase: TQ38_012145.
2) UDP <=> UTP. ATP + UDP <=> ADP + UTP (R00156, EC 2.7.4.6). Catalysed by nucleoside-diphosphate kinase: TQ38_007270.
3) UTP => CTP. ATP + UTP + Ammonia <=> ADP + Orthophosphate + CTP (R00571, EC 6.3.4.2). Catalysed by CTP synthase: TQ38_008420. Alternatively: ATP + UTP + L-Glutamine + H2O <=> ADP + Orthophosphate + CTP + L-Glutamate (R00573, EC 6.3.4.2). Catalysed by CTP synthase: TQ38_008420.
4) CTP <=> CDP. ATP + CDP <=> ADP + CTP (R00570, EC 2.7.4.6). Catalysed by nucleoside-diphosphate kinase: TQ38_007270.

Deoxyribonucleotide biosynthesis, ADP/GDP/CDP/UDP => dATP/dGTP/dCTP/dUTP (module M00053, complete in this genome):
1) ADP => dADP. dADP + Thioredoxin disulfide + H2O <=> Thioredoxin + ADP (R02017, EC 1.17.4.1). Catalysed by ribonucleoside-diphosphate reductase alpha chain: TQ38_015330, TQ38_017580; ribonucleoside-diphosphate reductase beta chain: TQ38_014555.
2) dADP => dATP. ATP + dADP <=> ADP + dATP (R01137, EC 2.7.4.6). Catalysed by nucleoside-diphosphate kinase: TQ38_007270.
3) New starting compound: GDP => dGDP. dGDP + Thioredoxin disulfide + H2O <=> GDP + Thioredoxin (R02019, EC 1.17.4.1). Catalysed by ribonucleoside-diphosphate reductase alpha chain: TQ38_015330, TQ38_017580; ribonucleoside-diphosphate reductase beta chain: TQ38_014555.
4) dGDP => dGTP. ATP + dGDP <=> ADP + dGTP (R01857, EC 2.7.4.6). Catalysed by nucleoside-diphosphate kinase: TQ38_007270.
5) New starting compound: CDP => dCDP. dCDP + Thioredoxin disulfide + H2O <=> Thioredoxin + CDP (R02024, EC 1.17.4.1). Catalysed by ribonucleoside-diphosphate reductase alpha chain: TQ38_015330, TQ38_017580; ribonucleoside-diphosphate reductase beta chain: TQ38_014555.
6) dCDP <=> dCTP. ATP + dCDP <=> ADP + dCTP (R02326, EC 2.7.4.6). Catalysed by nucleoside-diphosphate kinase: TQ38_007270.
7) New starting compound: UDP => dUDP. Reaction R02018 (TQ38_015330, TQ38_017580, TQ38_014555), as in step 1 of module M00938.
8) dUDP <=> dUTP. Reaction R02331 (TQ38_007270), as in step 2 of module M00938.

De novo pyrimidine biosynthesis, glutamine (+ PRPP) => UMP (module M00051, partly present):
1) L-Glutamine => Carbamoyl phosphate. 2 ATP + L-Glutamine + HCO3- + H2O <=> 2 ADP + Orthophosphate + L-Glutamate + Carbamoyl phosphate (R00575, EC 6.3.5.5). Catalysed by carbamoyl-phosphate synthase large subunit: TQ38_010035; carbamoyl-phosphate synthase small subunit: TQ38_010045.
2) Carbamoyl phosphate => N-Carbamoyl-L-aspartate. Carbamoyl phosphate + L-Aspartate <=> Orthophosphate + N-Carbamoyl-L-aspartate (R01397, EC 2.1.3.2). Catalysed by aspartate carbamoyltransferase catalytic subunit: pyrB (TQ38_006215).
3) N-Carbamoyl-L-aspartate <=> (S)-Dihydroorotate. (S)-Dihydroorotate + H2O <=> N-Carbamoyl-L-aspartate (R01993, EC 3.5.2.3). Catalysed by dihydroorotase: TQ38_006210, TQ38_024695.
4) (S)-Dihydroorotate <=> Orotate. (S)-Dihydroorotate + Quinone <=> Orotate + Hydroquinone (R01868, EC 1.3.5.2). Catalysed by dihydroorotate dehydrogenase: TQ38_001015.
5) Orotate + 5-Phospho-alpha-D-ribose 1-diphosphate <=> Orotidine 5'-phosphate. Orotidine 5'-phosphate + Diphosphate <=> Orotate + 5-Phospho-alpha-D-ribose 1-diphosphate (R01870, EC 2.4.2.10). Catalysed by orotate phosphoribosyltransferase: TQ38_015115.
6) Orotidine 5'-phosphate => UMP. Orotidine 5'-phosphate <=> UMP + CO2 (R00965, EC 4.1.1.23). Catalysed by orotidine-5'-phosphate decarboxylase: TQ38_012340.

Pyrimidine degradation, uracil => 3-hydroxypropanoate (module M00939, partly present):
1) Uracil => (Z)-3-Ureidoacrylate peracid. Uracil + Reduced FMN + Oxygen <=> (Z)-3-Ureidoacrylate peracid + FMN (R09936, EC 1.14.99.46). Catalysed by pyrimidine oxygenase: rutA (TQ38_014325), rutA (TQ38_022325), TQ38_022440.
2) (Z)-3-Ureidoacrylate peracid => (Z)-3-Peroxyaminoacrylate. (Z)-3-Ureidoacrylate peracid + H2O <=> (Z)-3-Peroxyaminoacrylate + Carbamate (R09947, EC 3.5.1.110). Catalysed by ureidoacrylate peracid hydrolase: rutB (TQ38_014340).
3) (Z)-3-Peroxyaminoacrylate <=> Aminoacrylate (R09982). Catalysed by aminoacrylate peracid reductase: rutC (TQ38_014335).
4) Aminoacrylate => 3-Oxopropanoate. Aminoacrylate + H2O <=> 3-Oxopropanoate + Ammonia (R09983, EC 3.5.1.-). Catalysed by aminoacrylate hydrolase: rutD (TQ38_014330).
5) 3-Oxopropanoate => 3-Hydroxypropanoate. Reaction R09289.

Further reactions:
* UMP => Uridine. UMP + H2O <=> Uridine + Orthophosphate (R00963, EC 3.1.3.5). Catalysed by 5'-nucleotidase: TQ38_015615; 5'/3'-nucleotidase: TQ38_006145.
* dUMP => dUDP. ATP + dUMP <=> ADP + dUDP (R02098, EC 2.7.4.9). Catalysed by dTMP kinase: tmk.
* dUMP => Deoxyuridine. dUMP + H2O <=> Deoxyuridine + Orthophosphate (R02102, EC 3.1.3.5). Catalysed by 5'-nucleotidase: TQ38_015615; 5'/3'-nucleotidase: TQ38_006145.
* Deoxyuridine => dUMP. ATP + Deoxyuridine <=> ADP + dUMP (R02099, EC 2.7.1.21). Catalysed by thymidine kinase: TQ38_004350.
* dTMP => Thymidine. dTMP + H2O <=> Thymidine + Orthophosphate (R01569, EC 3.1.3.5). Catalysed by 5'-nucleotidase: TQ38_015615; 5'/3'-nucleotidase: TQ38_006145.
* Thymidine => dTMP. ATP + Thymidine <=> ADP + dTMP (R01567, EC 2.7.1.21). Catalysed by thymidine kinase: TQ38_004350.
* dTTP => dTMP. dTTP + H2O <=> dTMP + Diphosphate (R11323, EC 3.6.1.9). Catalysed by nucleoside triphosphate diphosphatase: TQ38_009430.
* Ureidoacrylate => Aminoacrylate + Carbamate. Ureidoacrylate + H2O <=> Aminoacrylate + Carbamate (R09980, EC 3.5.1.110). Catalysed by ureidoacrylate peracid hydrolase: rutB.
* UTP => UMP. UTP + H2O <=> UMP + Diphosphate (R00662, EC 3.6.1.9). Catalysed by nucleoside triphosphate diphosphatase: TQ38_009430.
* CTP => CMP. CTP + H2O <=> CMP + Diphosphate (R00515, EC 3.6.1.9). Catalysed by nucleoside triphosphate diphosphatase: TQ38_009430.
* CMP => Cytidine. CMP + H2O <=> Cytidine + Orthophosphate (R00511, EC 3.1.3.5). Catalysed by 5'-nucleotidase: TQ38_015615; 5'/3'-nucleotidase: TQ38_006145.
* CMP <=> CDP. ATP + CMP <=> ADP + CDP (R00512, EC 2.7.4.25). Catalysed by CMP/dCMP kinase: TQ38_012240.
* dCMP => Deoxycytidine. dCMP + H2O <=> Deoxycytidine + Orthophosphate (R01664, EC 3.1.3.5). Catalysed by 5'-nucleotidase: TQ38_015615; 5'/3'-nucleotidase: TQ38_006145.
* dCMP <=> dCDP. ATP + dCMP <=> ADP + dCDP (R01665, EC 2.7.4.25). Catalysed by CMP/dCMP kinase: TQ38_012240.
* 2'-Deoxy-5-hydroxymethylcytidine-5'-diphosphate => 2'-Deoxy-5-hydroxymethylcytidine-5'-triphosphate. 2'-Deoxy-5-hydroxymethylcytidine-5'-diphosphate + ATP <=> 2'-Deoxy-5-hydroxymethylcytidine-5'-triphosphate + ADP (R00139, EC 2.7.4.6). Catalysed by nucleoside-diphosphate kinase: TQ38_007270.
* Deoxycytidine => Deoxyuridine. Deoxycytidine + H2O <=> Deoxyuridine + Ammonia (R02485, EC 3.5.4.5). Catalysed by cytidine deaminase: TQ38_005925.
* dCTP => dUTP. dCTP + H2O <=> dUTP + Ammonia (R02325, EC 3.5.4.13). Catalysed by dCTP deaminase: TQ38_002010.
* Cytidine => Uridine. Cytidine + H2O <=> Uridine + Ammonia (R01878, EC 3.5.4.5). Catalysed by cytidine deaminase: TQ38_005925.
* 3'-UMP => Uridine. 3'-UMP + H2O <=> Uridine + Orthophosphate (R01877, EC 3.1.3.6). Catalysed by 5'/3'-nucleotidase: TQ38_006145.
* 3'-CMP => Cytidine. 3'-CMP + H2O <=> Cytidine + Orthophosphate (R02370, EC 3.1.3.6). Catalysed by 5'/3'-nucleotidase: TQ38_006145.

Modules complete in this genome:
* Pyrimidine ribonucleotide biosynthesis, UMP => UDP/UTP,CDP/CTP (M00052)
* Deoxyribonucleotide biosynthesis, ADP/GDP/CDP/UDP => dATP/dGTP/dCTP/dUTP (M00053)
* Pyrimidine deoxyribonucleotide biosynthesis, UDP => dTTP (M00938)
